Nucleotide interconversion in Staphylococcus aureus HI010
Subsystem of AGORA2 Staphylococcus aureus HI010, a genome-scale metabolic model of Staphylococcus aureus HI010, version 2.01. It holds 67 reactions and 30 genes.

reaction | equation | compartment | EC | gene rule | PMID
23PDE2: 2,3-Cyclic UMP 3-nucleotidohydrolase | 2,3-cyclic UMP(1-) + H2O → 3-UMP(2-) + H+ | cytosol | 3.1.4.16 | SUU_RS08155 or SUU_RS12160 | -
23PDE4: 2,3-Cyclic CMP 3-nucleotidohydrolase | 2,3-Cyclic CMP + H2O → 3-cmp + H+ | cytosol | 3.1.4.16 | SUU_RS08155 or SUU_RS12160 | -
23PDE7: 2,3-Cyclic AMP 3-nucleotidohydrolase | 2,3-Cyclic AMP + H2O → 3-AMP(2-) + H+ | cytosol | 3.1.4.16 | SUU_RS08155 or SUU_RS12160 | -
23PDE9: 2,3-Cyclic GMP 3-nucleotidohydrolase | 2,3-Cyclic GMP + H2O → 3-GMP + H+ | cytosol | 3.1.4.16 | SUU_RS08155 or SUU_RS12160 | -
ADK1: Adenylate Kinase | AMP + ATP ⇌ 2 ADP | cytosol | 2.7.4.3 | 1156995.3.165_17.peg | -
ADK2: adenylate kinase (Inorganic triphosphate) | AMP + triphosphate(5-) ⇌ ADP + Diphosphate | cytosol | 2.7.4.3 | SUU_RS05070 | -
ADK3: Adentylate Kinase (GTP) | AMP + GTP ⇌ ADP + GDP | cytosol | 2.7.4.10, 2.7.4.4 | 1156995.3.165_17.peg | -
ADNCYC: Adenylate Cyclase | ATP → 3,5-cyclic AMP(1-) + Diphosphate | cytosol | 4.6.1.1 | SUU_RS12060 or SUU_RS12060 | -
ADPRDP: ADPribose Diphosphatase | ADPribose + H2O → AMP + 2 H+ + alpha-D-Ribose 5-phosphate | cytosol | 3.6.1.13 | SUU_RS14845 | -
BPNT: 3, 5-Bisphosphate Nucleotidase | H2O + adenosine 3,5-bismonophosphate(4-) → AMP + phosphate | cytosol | 3.1.3.7, 3.1.3.97 | - | -
CYTDK1: ATPcytidine 5-Phosphotransferase | ATP + Cytidine → ADP + CMP + H+ | cytosol | 2.7.1.213, 2.7.1.48 | SUU_RS15380 | -
CYTDK2: cytidine kinase (GTP) | Cytidine + GTP → CMP + GDP + H+ | cytosol | 2.7.1.213, 2.7.1.48 | SUU_RS15380 | -
CYTK1: Cytidylate Kinase (CMP) | ATP + CMP ⇌ ADP + CDP | cytosol | 2.7.4.14, 2.7.4.25 | SUU_RS14430 | -
ADK5: adenylate kinase (CTP) | AMP + CTP ⇌ ADP + CDP | cytosol | - | 1156995.3.165_17.peg | -
NDPK3: Nucleoside-Diphosphate Kinase (ATP:CDP) | ATP + CDP ⇌ ADP + CTP | cytosol | 2.7.4.6 | SUU_RS14390 | -
RNTR3: ribonucleoside-triphosphate reductase (CTP) | CTP + Reduced thioredoxin → dCTP + H2O + Oxidized thioredoxin | cytosol | 1.17.4.2 | SUU_RS06965 | -
ADK8: adenylate kinase (dCTP) | AMP + dCTP ⇌ ADP + dCDP | cytosol | - | 1156995.3.165_17.peg | -
CYTK2: Cytidylate Kinase (dCMP) | ATP + dCMP ⇌ ADP + dCDP | cytosol | 2.7.4.13, 2.7.4.14, 2.7.4.25 | SUU_RS14430 | -
NDPK7: Nucleoside-Diphosphate Kinase (ATP:dCDP) | ATP + dCDP ⇌ ADP + dCTP | cytosol | 2.7.4.6 | SUU_RS14390 | -
RNDR3: Ribonucleoside-Diphosphate Reductase (CDP) | CDP + Reduced thioredoxin → dCDP + H2O + Oxidized thioredoxin | cytosol | 1.17.4.1 | SUU_RS11100 and SUU_RS11110 and SUU_RS11105 | -
DURIK1: Deoxyuridine Kinase (ATP:Deoxyuridine) | ATP + Deoxyuridine → ADP + dUMP + H+ | cytosol | 2.7.1.145, 2.7.1.21 | SUU_RS04505 | -
TMDS: Thymidylate Synthase | dUMP + 5,10-Methylenetetrahydrofolate → 7,8-Dihydrofolate + dTMP | cytosol | 2.1.1.45 | 1156995.3.2026_20.peg | -
DTMPK: DTMP Kinase | ATP + dTMP → ADP + dTDP | cytosol | 2.7.4.12, 2.7.4.13, 2.7.4.9 | SUU_RS09695 | -
ADK10: adenylate kinase (dTTP) | AMP + dTTP ⇌ ADP + dTDP | cytosol | - | 1156995.3.165_17.peg | -
NDPK4: Nucleoside-Diphosphate Kinase (ATP:dTDP) | ATP + dTDP ⇌ ADP + dTTP | cytosol | 2.7.4.6 | SUU_RS14390 | -
DURIPP: Deoxyuridine Phosphorylase | Deoxyuridine + phosphate ⇌ 2-Deoxy-D-ribose 1-phosphate + uracil | cytosol | 2.4.2.1, 2.4.2.2, 2.4.2.3, 2.4.2.4 | (SUU_RS04600 or SUU_RS08110) or SUU_RS04590 | -
INSH: Inosine hydrolase | H2O + Inosine → Hypoxanthine + D-ribose | cytosol | 3.2.2.8 | SUU_RS08605 | -
NDPK1: Nucleoside-Diphosphate Kinase (ATP:GDP) | ATP + GDP ⇌ ADP + GTP | cytosol | 2.7.4.6 | SUU_RS14390 | -
NDPK2: Nucleoside-Diphosphate Kinase (ATP:UDP) | ATP + UDP ⇌ ADP + UTP | cytosol | 2.7.4.6 | 1156995.3.2067_16.peg | -
CTPS1: CTP Synthase (NH3) | ATP + Ammonium + UTP → ADP + CTP + 2 H+ + phosphate | cytosol | 6.3.4.2 | SUU_RS04545 | -
CYTDK4: UTPcytidine 5-phosphotransferase | Cytidine + UTP → CMP + H+ + UDP | cytosol | 2.7.1.48 | SUU_RS15380 | -
RNTR4: ribonucleoside-triphosphate reductase (UTP) | Reduced thioredoxin + UTP → dUTP + H2O + Oxidized thioredoxin | cytosol | 1.17.4.2 | SUU_RS06965 | -
ADK11: adenylate kinase (dUTP) | AMP + dUTP ⇌ ADP + dUDP | cytosol | - | 1156995.3.165_17.peg | -
NDPK6: Nucleoside-Diphosphate Kinase (ATP:dUDP) | ATP + dUDP ⇌ ADP + dUTP | cytosol | 2.7.4.6 | SUU_RS14390 | -
UTPATPT: Uridine triphosphate:AMP phosphotransferase | AMP + UTP ⇌ ADP + UDP | cytosol | 2.7.4.10 | 1156995.3.165_17.peg | -
NTD7: 5-Nucleotidase (AMP) | AMP + H2O → Adenosine + phosphate | cytosol | 3.1.3.5 | SUU_RS07575 | -
PUNP1: Purine-Nucleoside Phosphorylase (Adenosine) | Adenosine + phosphate ⇌ Adenine + alpha-D-Ribose 1-phosphate | cytosol | 2.4.2.1 | SUU_RS04600 or SUU_RS08110 | -
PUNP7: Purine-Nucleoside Phosphorylase (Xanthosine) | phosphate + xanthosine ⇌ alpha-D-Ribose 1-phosphate + Xanthine | cytosol | 2.4.2.-, 2.4.2.1 | SUU_RS08110 or SUU_RS04600 | -
RNDR1: Ribonucleoside-Diphosphate Reductase (ADP) | ADP + Reduced thioredoxin → dADP + H2O + Oxidized thioredoxin | cytosol | 1.17.4.1 | SUU_RS11105 and SUU_RS11100 and SUU_RS11110 | -
ADK7: adenylate kinase (dATP) | AMP + dATP ⇌ ADP + dADP | cytosol | - | 1156995.3.165_17.peg | -
GK2: guanylate kinase (GMPdATP) | dATP + GMP ⇌ dADP + GDP | cytosol | 2.7.4.8 | SUU_RS13080 | -
NDPK8: Nucleoside-Diphosphate Kinase (ATP:dADP) | ATP + dADP ⇌ ADP + dATP | cytosol | 2.7.4.6 | SUU_RS14390 | -
r0345: ATP:AMP Phosphotransferase Ec:2.7.4.11 | ATP + dAMP(2-) ⇌ ADP + dADP | cytosol | 2.7.4.11 | SUU_RS05070 | -
RNDR2: Ribonucleoside-Diphosphate Reductase (GDP) | GDP + Reduced thioredoxin → dGDP + H2O + Oxidized thioredoxin | cytosol | 1.17.4.1 | SUU_RS11110 and SUU_RS11100 and SUU_RS11105 | -
ADK9: adenylate kinase (dGTP) | AMP + dGTP ⇌ ADP + dGDP | cytosol | - | 1156995.3.165_17.peg | -
DGK1: Deoxyguanylate Kinase (dGMP:ATP) | ATP + dGMP ⇌ ADP + dGDP | cytosol | 2.7.4.12, 2.7.4.13, 2.7.4.8 | SUU_RS13080 | -
NDPK5: Nucleoside-Diphosphate Kinase (ATP:dGDP) | ATP + dGDP ⇌ ADP + dGTP | cytosol | 2.7.4.6 | SUU_RS14390 | -
RNDR4: Ribonucleoside-Diphosphate Reductase (UDP) | Reduced thioredoxin + UDP → dUDP + H2O + Oxidized thioredoxin | cytosol | 1.17.4.1 | SUU_RS11110 and SUU_RS11100 and SUU_RS11105 | -
RNTR1: ribonucleoside-triphosphate reductase (ATP) | ATP + Reduced thioredoxin → dATP + H2O + Oxidized thioredoxin | cytosol | 1.17.4.2 | SUU_RS06965 | -
RNTR2: ribonucleoside-triphosphate reductase (GTP) | GTP + Reduced thioredoxin → dGTP + H2O + Oxidized thioredoxin | cytosol | 1.17.4.2 | SUU_RS06965 | -
TMDK1: Thymidine Kinase (ATP:Thymidine) | ATP + Thymidine → ADP + dTMP + H+ | cytosol | 2.7.1.145, 2.7.1.21 | SUU_RS04505 | -
URIDK1: uridylate kinase (UMP) | ATP + UMP → ADP + UDP | cytosol | 2.7.4.22 | - | -
ADSS: Adenylosuccinate Synthase | L-aspartate + GTP + IMP → N6-(1,2-Dicarboxyethyl)-AMP + GDP + 2 H+ + phosphate | cytosol | 6.3.4.4 | 1156995.3.672.peg | -
CYTDK3: ITPcytidine 5-phosphotransferase | Cytidine + ITP(3-) → CMP + H+ + IDP(3-) | cytosol | 2.7.4.14 | SUU_RS14430 | -
NDPK9: Nucleoside-Diphosphate Kinase (ATP:IDP) | ATP + IDP(3-) ⇌ ADP + ITP(3-) | cytosol | 2.7.4.6 | SUU_RS14390 | -
DADNK: Deoxyadenosine Kinase | ATP + 2-deoxyadenosine → ADP + dAMP(2-) + H+ | cytosol | 2.7.1.145, 2.7.1.74, 2.7.1.76 | (SUU_RS10130 or SUU_RS10135) and (SUU_RS10130 or SUU_RS10135) | -
NTD6: 5-Nucleotidase (dAMP) | dAMP(2-) + H2O → 2-deoxyadenosine + phosphate | cytosol | 3.1.3.5, 3.1.3.89 | SUU_RS07575 | -
GK1: Guanylate Kinase (GMP:ATP) | ATP + GMP ⇌ ADP + GDP | cytosol | 2.7.4.8 | SUU_RS13080 | -
GMPR: GMP Reductase | GMP + 2 H+ + NADPH → IMP + NADP+ + Ammonium | cytosol | 1.7.1.7 | 1156995.3.1936.peg | -
IMPD: IMP Dehydrogenase | H2O + IMP + NAD+ → H+ + NADH + Xanthosine 5-phosphate | cytosol | 1.1.1.205 | 1156995.3.1057_21.peg | -
GMPS2: GMP Synthase | ATP + L-glutamine + H2O + Xanthosine 5-phosphate → AMP + L-glutamate + GMP + 2 H+ + Diphosphate | cytosol | 6.3.5.2 | 1156995.3.1056_17.peg | -
NTD9: 5-Nucleotidase (GMP) | GMP + H2O → Guanosine + phosphate | cytosol | 3.1.3.5 | SUU_RS07575 | -
GNNUC: Guanosine ribohydrolase | Guanosine + H2O → Guanine + D-ribose | cytosol | 3.2.2.1 | SUU_RS08605 | -
NTD10: 5-Nucleotidase (XMP) | H2O + Xanthosine 5-phosphate → phosphate + xanthosine | cytosol | 3.1.3.5 | SUU_RS07575 | -
XTSNH: Xanthosine hydrolase | H2O + xanthosine → D-ribose + Xanthine | cytosol | 3.2.2.8 | SUU_RS08605 | -
NTD8: 5-Nucleotidase (dGMP) | dGMP + H2O → Deoxyguanosine + phosphate | cytosol | 3.1.3.5, 3.1.3.89 | SUU_RS07575 | -
r0456: ATP:Deoxyguanosine 5-Phosphotransferase | ATP + Deoxyguanosine → ADP + dGMP + H+ | cytosol | 2.7.1.113 | (SUU_RS10135 or SUU_RS10130) and (SUU_RS10135 or SUU_RS10130) | -

Genes: SUU_RS08155, SUU_RS12160, 1156995.3.165_17.peg, SUU_RS05070, SUU_RS12060, SUU_RS14845, 1156995.3.672.peg, SUU_RS04545, SUU_RS15380, SUU_RS14430, SUU_RS10130, SUU_RS10135, SUU_RS13080, SUU_RS09695, SUU_RS04505, SUU_RS04600, SUU_RS08110, SUU_RS04590, 1156995.3.1936.peg, 1156995.3.1056_17.peg, SUU_RS08605, 1156995.3.1057_21.peg, SUU_RS14390, 1156995.3.2067_16.peg, SUU_RS07575, SUU_RS11105, SUU_RS11100, SUU_RS11110, SUU_RS06965, 1156995.3.2026_20.peg